A KEGG organism pathway
Organism: Aeromonas hydrophila subsp. hydrophila AL09-71 (Prokaryotes > Bacteria > other Gammaproteobacteria > Aeromonas)
Derived from the reference map by orthology, which does not show that the pathway is active here.

## Reaction sequence 1
(1) L-Aspartate => 4-Phospho-L-aspartate. ATP + L-Aspartate <=> ADP + 4-Phospho-L-aspartate (R00480, EC 2.7.2.4). Catalysed by aspartate kinase: V428_14145, V428_20575; bifunctional aspartokinase / homoserine dehydrogenase 1: thrA (V428_16840); bifunctional aspartokinase / homoserine dehydrogenase 2: V428_03170.
(2) 4-Phospho-L-aspartate => L-Aspartate 4-semialdehyde. L-Aspartate 4-semialdehyde + Orthophosphate + NADP+ <=> 4-Phospho-L-aspartate + NADPH + H+ (R02291, EC 1.2.1.11). Catalysed by aspartate-semialdehyde dehydrogenase: V428_10800, V428_14710.
(3) L-Aspartate 4-semialdehyde => (2S,4S)-4-Hydroxy-2,3,4,5-tetrahydrodipicolinate. L-Aspartate 4-semialdehyde + Pyruvate <=> (2S,4S)-4-Hydroxy-2,3,4,5-tetrahydrodipicolinate + H2O (R10147, EC 4.3.3.7). Catalysed by 4-hydroxy-tetrahydrodipicolinate synthase: V428_04755, V428_21025.
(4) (2S,4S)-4-Hydroxy-2,3,4,5-tetrahydrodipicolinate => 2,3,4,5-Tetrahydrodipicolinate. 2,3,4,5-Tetrahydrodipicolinate + NAD+ + H2O <=> (2S,4S)-4-Hydroxy-2,3,4,5-tetrahydrodipicolinate + NADH + H+ (R04198, EC 1.17.1.8). Catalysed by 4-hydroxy-tetrahydrodipicolinate reductase: V428_14975. Alternatively: 2,3,4,5-Tetrahydrodipicolinate + NADP+ + H2O <=> (2S,4S)-4-Hydroxy-2,3,4,5-tetrahydrodipicolinate + NADPH + H+ (R04199, EC 1.17.1.8). Catalysed by 4-hydroxy-tetrahydrodipicolinate reductase: V428_14975.
(5) 2,3,4,5-Tetrahydrodipicolinate => N-Succinyl-2-L-amino-6-oxoheptanedioate. Succinyl-CoA + 2,3,4,5-Tetrahydrodipicolinate + H2O <=> CoA + N-Succinyl-2-L-amino-6-oxoheptanedioate (R04365, EC 2.3.1.117). Catalysed by 2,3,4,5-tetrahydropyridine-2,6-dicarboxylate N-succinyltransferase: dapD (V428_06455).
(6) N-Succinyl-2-L-amino-6-oxoheptanedioate <=> N-Succinyl-LL-2,6-diaminoheptanedioate. N-Succinyl-LL-2,6-diaminoheptanedioate + 2-Oxoglutarate <=> N-Succinyl-2-L-amino-6-oxoheptanedioate + L-Glutamate (R04475, EC 2.6.1.17). Catalysed by acetylornithine/N-succinyldiaminopimelate aminotransferase: V428_17705.
(7) N-Succinyl-LL-2,6-diaminoheptanedioate => LL-2,6-Diaminoheptanedioate. N-Succinyl-LL-2,6-diaminoheptanedioate + H2O <=> Succinate + LL-2,6-Diaminoheptanedioate (R02734, EC 3.5.1.18). Catalysed by succinyl-diaminopimelate desuccinylase: V428_08445.
(8) LL-2,6-Diaminoheptanedioate <=> meso-2,6-Diaminoheptanedioate (R02735, EC 5.1.1.7). Catalysed by diaminopimelate epimerase: dapF (V428_02585).
(9) meso-2,6-Diaminoheptanedioate => L-Lysine. meso-2,6-Diaminoheptanedioate <=> L-Lysine + CO2 (R00451, EC 4.1.1.20). Catalysed by diaminopimelate decarboxylase: V428_02580.

## Further reactions
2-Oxoadipate <=> L-2-Aminoadipate. L-2-Aminoadipate + 2-Oxoglutarate <=> 2-Oxoadipate + L-Glutamate (R01939, EC 2.6.1.39). Catalysed by 2-aminoadipate transaminase: V428_19200.
meso-2,6-Diaminoheptanedioate => UDP-N-acetylmuramoyl-L-alanyl-gamma-D-glutamyl-meso-2,6-diaminopimelate. ATP + UDP-N-acetylmuramoyl-L-alanyl-D-glutamate + meso-2,6-Diaminoheptanedioate <=> ADP + Orthophosphate + UDP-N-acetylmuramoyl-L-alanyl-gamma-D-glutamyl-meso-2,6-diaminopimelate (R02788, EC 6.3.2.13). Catalysed by UDP-N-acetylmuramoyl-L-alanyl-D-glutamate--2,6-diaminopimelate ligase: murE (V428_21475).
UDP-N-acetylmuramoyl-L-alanyl-gamma-D-glutamyl-meso-2,6-diaminopimelate => UDP-N-acetylmuramoyl-L-alanyl-D-glutamyl-6-carboxy-L-lysyl-D-alanyl-D-alanine. ATP + UDP-N-acetylmuramoyl-L-alanyl-gamma-D-glutamyl-meso-2,6-diaminopimelate + D-Alanyl-D-alanine <=> ADP + Orthophosphate + UDP-N-acetylmuramoyl-L-alanyl-D-glutamyl-6-carboxy-L-lysyl-D-alanyl-D-alanine (R04617, EC 6.3.2.10). Catalysed by UDP-N-acetylmuramoyl-tripeptide--D-alanyl-D-alanine ligase: murF (V428_21470).
L-Homoserine <=> L-Aspartate 4-semialdehyde. L-Homoserine + NAD+ <=> L-Aspartate 4-semialdehyde + NADH + H+ (R01773, EC 1.1.1.3). Catalysed by bifunctional aspartokinase / homoserine dehydrogenase 1: thrA; bifunctional aspartokinase / homoserine dehydrogenase 2: V428_03170.
L-Homoserine <=> L-Aspartate 4-semialdehyde. L-Homoserine + NADP+ <=> L-Aspartate 4-semialdehyde + NADPH + H+ (R01775, EC 1.1.1.3). Catalysed by bifunctional aspartokinase / homoserine dehydrogenase 1: thrA; bifunctional aspartokinase / homoserine dehydrogenase 2: V428_03170.

## Compounds on the reference map, across all species
Acetyl-CoA; 2-Oxoglutarate; L-Lysine; L-Aspartate; L-Homoserine; 2-Oxoadipate; L-Aspartate 4-semialdehyde; N6-(L-1,3-Dicarboxypropyl)-L-lysine; LL-2,6-Diaminoheptanedioate; meso-2,6-Diaminoheptanedioate; L-2-Aminoadipate; (R)-2-Hydroxybutane-1,2,4-tricarboxylate; 4-Phospho-L-aspartate; L-2-Amino-6-oxoheptanedioate; 2,3,4,5-Tetrahydrodipicolinate; (Z)-But-1-ene-1,2,4-tricarboxylate; L-2-Aminoadipate 6-semialdehyde; N6-Acetyl-LL-2,6-diaminoheptanedioate; N-Succinyl-LL-2,6-diaminoheptanedioate; N-Succinyl-2-L-amino-6-oxoheptanedioate; UDP-N-acetylmuramoyl-L-alanyl-gamma-D-glutamyl-meso-2,6-diaminopimelate; UDP-N-acetylmuramoyl-L-alanyl-D-glutamyl-6-carboxy-L-lysyl-D-alanyl-D-alanine; alpha-Aminoadipoyl-S-acyl enzyme; N-Acetyl-L-2-amino-6-oxopimelate; L-2-Aminoadipate adenylate; Homoisocitrate; L-Pyrrolysine; LysW-gamma-L-alpha-aminoadipate; LysW-gamma-L-alpha-aminoadipyl 6-phosphate; LysW-gamma-L-alpha-aminoadipate 6-semialdehyde; LysW-gamma-L-lysine; (2S,4S)-4-Hydroxy-2,3,4,5-tetrahydrodipicolinate; (2R,3R)-3-Methylornithine; (2R,3R)-3-Methylornithinyl-N6-lysine; (2R,3R)-3-Methylglutamyl-5-semialdehyde-N6-lysine

This pathway is Lysine biosynthesis - Aeromonas hydrophila subsp. hydrophila AL09-71.
KEGG pathway ahr00300
Class: Metabolism > Amino acid metabolism

## Modules complete in this genome
Lysine biosynthesis, succinyl-DAP pathway, aspartate => lysine (M00016)

## Related pathways
Glycolysis / Gluconeogenesis; Citrate cycle (TCA cycle); Alanine, aspartate and glutamate metabolism; Glycine, serine and threonine metabolism; Lysine degradation; Peptidoglycan biosynthesis; Pyruvate metabolism
